Glycolysis / gluconeogenesis in Saccharomyces cerevisiae S288C
Subsystem of The Consensus Genome-Scale Metabolic Model of Yeast (hongzhonglu/digital_cell_course), a genome-scale metabolic model of Saccharomyces cerevisiae S288C. It holds 25 reactions and 40 genes.

- acetaldehyde + H2O + NAD → acetate + 2 H+ + NADH in the mitochondrion. aldehyde dehydrogenase (acetylaldehyde, NAD) (EC 1.2.1.5), encoded by ALD4. PMID 15256563. KEGG R00710; MetaNetX MNXR95749.
- D-fructose 1-phosphate ⇌ D-glyceraldehyde + dihydroxyacetone phosphate in the cytoplasm. D-fructose 1-phosphate D-glyceraldehyde-3-phosphate-lyase (EC 4.1.2.13), encoded by FBA1. KEGG R02568; MetaNetX MNXR99460.
- D-fructose 1,6-bisphosphate ⇌ dihydroxyacetone phosphate + glyceraldehyde 3-phosphate in the cytoplasm. fructose-bisphosphate aldolase (EC 4.1.2.13), encoded by FBA1. PMID 8435847. MetaNetX MNXR124532.
- sedoheptulose 1,7-bisphosphate ⇌ D-erythrose 4-phosphate + dihydroxyacetone phosphate in the cytoplasm. sedoheptulose 1,7-bisphosphate D-glyceraldehyde-3-phosphate-lyase (EC 4.1.2.13), encoded by FBA1. KEGG R01829; MetaNetX MNXR99461.
- dihydroxyacetone phosphate ⇌ glyceraldehyde 3-phosphate in the cytoplasm. triose-phosphate isomerase (EC 5.3.1.1), encoded by TPI1. PMID 6759603. KEGG R01015; MetaNetX MNXR104918.
- glyceraldehyde 3-phosphate + NAD + phosphate ⇌ 1,3-bisphospho-D-glycerate + H+ + NADH in the cytoplasm. glyceraldehyde-3-phosphate dehydrogenase (EC 1.2.1.12), encoded by TDH3 or TDH1 or TDH2. PMID 3905788. KEGG R01061; MetaNetX MNXR100040.
- 1,3-bisphospho-D-glycerate ⇌ 2,3-bisphospho-D-glyceric acid + H+ in the cytoplasm. diphosphoglyceromutase (EC 5.4.2.11), encoded by GPM1. PMID 6313356. KEGG R01662; MetaNetX MNXR107112.
- 1,3-bisphospho-D-glycerate + ADP ⇌ 3-phosphonato-D-glycerate(3-) + ATP in the cytoplasm. phosphoglycerate kinase (EC 2.7.2.3), encoded by PGK1. PMID 6347186. KEGG R01512; MetaNetX MNXR102538.
- 3-phosphonato-D-glycerate(3-) ⇌ 2-phospho-D-glyceric acid in the cytoplasm. phosphoglycerate mutase (EC 5.4.2.11), encoded by YOR283W or GPM1. PMID 3033435. KEGG R01518; MetaNetX MNXR102547.
- 2-phospho-D-glyceric acid ⇌ H2O + phosphoenolpyruvate in the cytoplasm. enolase (EC 4.2.1.11), encoded by ERR2 or ENO1 or ENO2 or ERR3 or ERR1. PMID 7520111. KEGG R00658; MetaNetX MNXR97932.
- ADP + H+ + phosphoenolpyruvate → ATP + pyruvate in the cytoplasm. pyruvate kinase (EC 2.7.1.40), encoded by CDC19 or PYK2. PMID 6185493. KEGG R00200; MetaNetX MNXR103371.
- H+ + pyruvate → acetaldehyde + CO2 in the cytoplasm. pyruvate decarboxylase (EC 4.1.1.-, 4.1.1.1, 4.1.1.43, 4.1.1.74), encoded by PDC6 or PDC1 or PDC5. KEGG R00224; MetaNetX MNXR103379.
- acetaldehyde + H2O + NADP(+) → acetate + 2 H+ + NADPH in the cytoplasm. aldehyde dehydrogenase (acetaldehyde, NADP) (EC 1.2.1.4), encoded by ALD6. PMID 15256563. KEGG R00711; MetaNetX MNXR95750.
- acetaldehyde + H+ + pyruvate → (R)-acetoin + CO2 in the cytoplasm. pyruvate decarboxylase (acetoin-forming) (EC 4.1.1.-, 4.1.1.1, 4.1.1.43, 4.1.1.74), encoded by PDC6 or PDC1 or PDC5. PMID 12902239. MetaNetX MNXR103380.
- acetaldehyde + H+ + NADH → ethanol + NAD in the cytoplasm. alcohol dehydrogenase, (acetaldehyde to ethanol) (EC 1.1.1.1), encoded by ADH5 or ADH1. PMID 12499363. KEGG R00754; MetaNetX MNXR95725.
- acetaldehyde + H2O + NAD → acetate + 2 H+ + NADH in the cytoplasm. acetaldehyde dehydrogenase (EC 1.2.1.3), encoded by HFD1 or ALD2 or ALD5 or ALD4. KEGG R00710; MetaNetX MNXR95749. MetaNetX ID curated (PR #220) | KEGG ID curated (PR #220) | model.S(601,851) curated (PR #222)
- ATP + D-fructose → ADP + D-fructose 6-phosphate + H+ in the cytoplasm. hexokinase (D-fructose:ATP) (EC 2.7.1.1), encoded by NGK1 or HXK1 or HXK2. KEGG R00760; MetaNetX MNXR106668.
- D-glucose 6-phosphate ⇌ D-fructose 6-phosphate in the cytoplasm. glucose-6-phosphate isomerase (EC 5.3.1.9), encoded by PGI1. PMID 8435847. KEGG R00771; MetaNetX MNXR106678. alternative MetaNetX ID MNXR130328 (PR #220)
- ATP + D-fructose 6-phosphate → ADP + D-fructose 1,6-bisphosphate + H+ in the cytoplasm. phosphofructokinase (EC 2.7.1.11), encoded by PFK1 and PFK2. PMID 3007939. KEGG R00756; MetaNetX MNXR106666.
- ATP + D-glucose → ADP + D-glucose 6-phosphate + H+ in the cytoplasm. hexokinase (D-glucose:ATP) (EC 2.7.1.1, 2.7.1.2), encoded by NGK1 or GLK1 or HXK1 or HXK2 or EMI2. PMID 6394965. KEGG R00299; MetaNetX MNXR100612.
- ATP + D-mannose → ADP + D-mannose 6-phosphate + H+ in the cytoplasm. hexokinase (D-mannose:ATP) (EC 2.7.1.1), encoded by NGK1 or HXK1 or HXK2. KEGG R01326; MetaNetX MNXR95795.
- CoA + NAD + pyruvate → acetyl-CoA + CO2 + NADH in the mitochondrion. pyruvate dehydrogenase (EC 1.2.4.1, 1.8.1.4, 2.3.1.12), encoded by PDB1 and PDA1 and LPD1 and PDX1 and LAT1. PMID 8433986. KEGG R00209; MetaNetX MNXR102425.
- alpha-D-Glucose 6-phosphate ⇌ beta-D-Glucose 6-phosphate in the cytoplasm. alpha-D-Glucose 6-phosphate ketol-isomerase (EC 5.1.3.15), encoded by YMR099C. KEGG R02739; MetaNetX MNXR99911. added after new annotation (PR #142)
- ATP + sedoheptulose 7-phosphate → ADP + H+ + sedoheptulose 1,7-bisphosphate in the cytoplasm. phosphofructokinase (s7p) (EC 2.7.1.11), encoded by PFK1 and PFK2. KEGG R01843; MetaNetX MNXR102510.
- H2O + sedoheptulose 1,7-bisphosphate → phosphate + sedoheptulose 7-phosphate in the cytoplasm. sedoheptulose bisphosphatase (EC 3.1.3.37), encoded by SHB17. PMID 21663798, 22672422. KEGG R01845; MetaNetX MNXR104279. model.S(610,855) curated (PR #222)

Genes: ALD6, ALD4, FBA1, GPM1, ERR2, ENO1, ENO2, ERR3, ERR1, PGI1, TDH3, TDH1, TDH2, NGK1, HXK1, HXK2, GLK1, EMI2, PFK1, PFK2, PGK1, YOR283W, PDC6, PDC1, PDC5, PDB1, PDA1, LPD1, PDX1, LAT1, CDC19, PYK2, TPI1, ADH5, ADH1, HFD1, ALD2, ALD5, SHB17, YMR099C